MAG4 (Sahak212/metabolic_models): L-serine biosynthesis II
Organism: an organism or community that the file does not name
4 reactions and 3 genes.

1. L-Serine:pyruvate aminotransferase, EC 2.6.1.51
   Pyruvate + L-Serine ⇌ L-Alanine + Hydroxypyruvate  (cytosol)
   Genes: contig_2_812970_814094

2. L-Serine:glyoxylate aminotransferase, EC 2.6.1.45
   Glyoxalate + L-Serine ⇌ Glycine + Hydroxypyruvate  (cytosol)
   Genes: contig_2_812961_814049

3. D-Glycerate:NAD+ 2-oxidoreductase, EC 1.1.1.29
   NAD + Glycerate ⇌ H+ + NADH + Hydroxypyruvate  (cytosol)
   Genes: contig_2_814116_815684

4. D-Glycerate:NADP+ 2-oxidoreductase, EC 1.1.1.81
   NADP + Glycerate ⇌ H+ + NADPH + Hydroxypyruvate  (cytosol)
   Genes: contig_2_814116_815684

Genes: contig_2_812970_814094, contig_2_812961_814049, contig_2_814116_815684